# Biosynthesis of siderophore group nonribosomal peptides - Aeromonas hydrophila pc104A
KEGG pathway ahp01053
Organism: Aeromonas hydrophila pc104A (Prokaryotes > Bacteria > other Gammaproteobacteria > Aeromonas)
Derived from the reference map by orthology, which does not show that the pathway is active here.
Class: Metabolism > Metabolism of terpenoids and polyketides

[Reactions]
- Chorismate <=> Isochorismate (R01717, EC 5.4.4.2). Catalysed by isochorismate synthase: V429_13635; menaquinone-specific isochorismate synthase: V429_02870.
- Isochorismate => (2S,3S)-2,3-Dihydro-2,3-dihydroxybenzoate. Isochorismate + H2O <=> (2S,3S)-2,3-Dihydro-2,3-dihydroxybenzoate + Pyruvate (R03037, EC 3.3.2.1). Catalysed by bifunctional isochorismate lyase / aryl carrier protein: V429_13625.
- (2S,3S)-2,3-Dihydro-2,3-dihydroxybenzoate => 2,3-Dihydroxybenzoate. (2S,3S)-2,3-Dihydro-2,3-dihydroxybenzoate + NAD+ <=> 2,3-Dihydroxybenzoate + NADH + H+ (R01505, EC 1.3.1.28). Catalysed by 2,3-dihydro-2,3-dihydroxybenzoate dehydrogenase: V429_13615.
- 2,3-Dihydroxybenzoate => Enterochelin. 6 ATP + 3 2,3-Dihydroxybenzoate + 3 L-Serine <=> Enterochelin + 6 AMP + 6 Diphosphate (R07644, EC 6.3.2.14). Catalysed by bifunctional isochorismate lyase / aryl carrier protein: V429_13625; enterobactin synthetase component D / holo-[acyl-carrier protein] synthase: V429_13595; 2,3-dihydroxybenzoate---[aryl-carrier protein] ligase: entE (V429_13630).

[Other genes on the map]
- /: holo-[acyl-carrier protein] synthase [EC:6.3.2.14 2.7.8.7]
